A KEGG organism pathway
Organism: Aquimarina sp. ERC-38 (Prokaryotes > Bacteria > Bacteroidota > Aquimarina)
Derived from the reference map by orthology, which does not show that the pathway is active here.

Reaction sequence 1:
(1) D-Glucose 1-phosphate => dTDP-glucose. dTTP + D-Glucose 1-phosphate <=> Diphosphate + dTDP-glucose (R02328, EC 2.7.7.24). Catalysed by glucose-1-phosphate thymidylyltransferase: NBT05_04120, rfbA (NBT05_05225).
(2) dTDP-glucose => dTDP-4-oxo-6-deoxy-D-glucose. dTDP-glucose <=> dTDP-4-oxo-6-deoxy-D-glucose + H2O (R06513, EC 4.2.1.46). Catalysed by dTDP-glucose 4,6-dehydratase: rfbB (NBT05_05220), NBT05_05300.
(3) dTDP-4-oxo-6-deoxy-D-glucose <=> dTDP-4-dehydro-beta-L-rhamnose (R06514, EC 5.1.3.13). Catalysed by dTDP-4-dehydrorhamnose 3,5-epimerase: rfbC (NBT05_05230).
(4) dTDP-4-dehydro-beta-L-rhamnose => dTDP-L-rhamnose. dTDP-L-rhamnose + NADP+ <=> dTDP-4-dehydro-beta-L-rhamnose + NADPH + H+ (R02777, EC 1.1.1.133). Catalysed by dTDP-4-dehydrorhamnose reductase: rfbD (NBT05_05235).

Name of this pathway: Polyketide sugar unit biosynthesis - Aquimarina sp. ERC-38
KEGG pathway aqe00523
Class: Metabolism > Metabolism of terpenoids and polyketides

Modules complete in this genome:
  dTDP-L-Rha biosynthesis, Glc-1P => dTDP-L-Rha (M00793)
